A KEGG organism pathway
Organism: Citrobacter sp. FDAARGOS_156 (Prokaryotes > Bacteria > Enterobacteria > Citrobacter)
Projected from a reference pathway through KEGG orthologs, so not all of it need apply to this organism.

Reaction sequence 1 (genes listed for only part of it)
1. L-Glutamate => 4-Aminobutanoate. Reaction R00261. No gene is listed for this step.
2. 4-Aminobutanoate <=> Succinate semialdehyde. 4-Aminobutanoate + 2-Oxoglutarate <=> Succinate semialdehyde + L-Glutamate (R01648, EC 2.6.1.19). Catalysed by 4-aminobutyrate aminotransferase: AL515_11240; 4-aminobutyrate aminotransferase / (S)-3-amino-2-methylpropionate transaminase / 5-aminovalerate transaminase: AL515_17935.
3. Succinate semialdehyde => Succinate. Succinate semialdehyde + NAD+ + H2O <=> Succinate + NADH + H+ (R00713, EC 1.2.1.16, 1.2.1.24). Catalysed by succinate-semialdehyde dehydrogenase / glutarate-semialdehyde dehydrogenase: AL515_13740, AL515_17930; succinate-semialdehyde dehydrogenase: AL515_12055. Alternatively: Succinate semialdehyde + NADP+ + H2O <=> Succinate + NADPH + H+ (R00714, EC 1.2.1.16, 1.2.1.79). Catalysed by succinate-semialdehyde dehydrogenase / glutarate-semialdehyde dehydrogenase: AL515_13740, AL515_17930; succinate-semialdehyde dehydrogenase: AL515_12055.

Further reactions
- Acetyl-CoA <=> Acetoacetyl-CoA. 2 Acetyl-CoA <=> CoA + Acetoacetyl-CoA (R00238, EC 2.3.1.9). Catalysed by acetyl-CoA C-acetyltransferase: AL515_12190, AL515_15650, AL515_18835.
- Acetoacetate <=> (R)-3-Hydroxybutanoate. (R)-3-Hydroxybutanoate + NAD+ <=> Acetoacetate + NADH + H+ (R01361, EC 1.1.1.30). Catalysed by 3-hydroxybutyrate dehydrogenase: AL515_12205.
- Acetoacetyl-CoA <=> Acetoacetate. Acetoacetyl-CoA + Acetate <=> Acetoacetate + Acetyl-CoA (R01359, EC 2.8.3.8). Catalysed by acetate CoA/acetoacetate CoA-transferase alpha subunit: AL515_15635; acetate CoA-transferase: AL515_10990.
- Succinate <=> Fumarate. Quinone + Succinate <=> Hydroquinone + Fumarate (R02164, EC 1.3.5.1). Catalysed by succinate dehydrogenase flavoprotein subunit: AL515_08175; succinate dehydrogenase iron-sulfur subunit: sdhB (AL515_08180); succinate dehydrogenase cytochrome b subunit: AL515_08165; succinate dehydrogenase membrane anchor subunit: AL515_08170; succinate dehydrogenase flavoprotein subunit: AL515_03670; succinate dehydrogenase iron-sulfur subunit: AL515_03665; succinate dehydrogenase subunit C: AL515_03660; succinate dehydrogenase subunit D: AL515_03655.
- (R)-Malate <=> Pyruvate. (R)-Malate + NAD+ <=> Pyruvate + CO2 + NADH + H+ (R00215, EC 1.1.1.83). Catalysed by tartrate dehydrogenase/decarboxylase / D-malate dehydrogenase: AL515_13725.
- Pyruvate => Acetyl-CoA. Acetyl-CoA + Formate <=> CoA + Pyruvate (R00212, EC 2.3.1.54). Catalysed by formate C-acetyltransferase: pflB (AL515_09020), pflB (AL515_20450).
- Pyruvate => (S)-2-Acetolactate. (S)-2-Acetolactate + CO2 <=> 2 Pyruvate (R00226, EC 2.2.1.6). Catalysed by acetolactate synthase I/II/III large subunit: AL515_01150, AL515_01525, AL515_05190; acetolactate synthase I/III small subunit: ilvN (AL515_01145), AL515_05195; acetolactate synthase II small subunit: AL515_01530.
- Pyruvate => Acetyl-CoA. 2 Reduced ferredoxin + Acetyl-CoA + CO2 + 2 H+ <=> 2 Oxidized ferredoxin + Pyruvate + CoA (R01196, EC 1.2.7.1). Catalysed by pyruvate-ferredoxin/flavodoxin oxidoreductase: nifJ (AL515_12760).
- Butanal => Butanoyl-CoA. Butanal + CoA + NAD+ <=> Butanoyl-CoA + NADH + H+ (R01172, EC 1.2.1.10). Catalysed by acetaldehyde dehydrogenase / alcohol dehydrogenase: AL515_13290; acetaldehyde dehydrogenase: AL515_06455.
- Butanoyl-CoA <=> Butanoic acid. Butanoyl-CoA + Acetate <=> Butanoic acid + Acetyl-CoA (R01179, EC 2.8.3.8). Catalysed by acetate CoA/acetoacetate CoA-transferase alpha subunit: AL515_15635; acetate CoA-transferase: AL515_10990.
- Crotonoyl-CoA <=> (S)-3-Hydroxybutanoyl-CoA. (S)-3-Hydroxybutanoyl-CoA <=> Crotonoyl-CoA + H2O (R03026, EC 4.2.1.17). Catalysed by 3-hydroxyacyl-CoA dehydrogenase / enoyl-CoA hydratase / 3-hydroxybutyryl-CoA epimerase: fadJ (AL515_16130); 3-hydroxyacyl-CoA dehydrogenase / enoyl-CoA hydratase / 3-hydroxybutyryl-CoA epimerase / enoyl-CoA isomerase: fadB (AL515_01880).
- (S)-3-Hydroxybutanoyl-CoA <=> Acetoacetyl-CoA. (S)-3-Hydroxybutanoyl-CoA + NAD+ <=> Acetoacetyl-CoA + NADH + H+ (R01975, EC 1.1.1.35). Catalysed by 3-hydroxyacyl-CoA dehydrogenase / enoyl-CoA hydratase / 3-hydroxybutyryl-CoA epimerase: fadJ; 3-hydroxyacyl-CoA dehydrogenase / enoyl-CoA hydratase / 3-hydroxybutyryl-CoA epimerase / enoyl-CoA isomerase: fadB.
- (S)-3-Hydroxybutanoyl-CoA <=> Acetoacetyl-CoA. (S)-3-Hydroxybutanoyl-CoA + NADP+ <=> Acetoacetyl-CoA + NADPH + H+ (R01976, EC 1.1.1.157). Catalysed by 3-hydroxybutyryl-CoA dehydrogenase: AL515_12195.
- (S)-3-Hydroxybutanoyl-CoA <=> (R)-3-Hydroxybutanoyl-CoA (R03276, EC 5.1.2.3). Catalysed by 3-hydroxyacyl-CoA dehydrogenase / enoyl-CoA hydratase / 3-hydroxybutyryl-CoA epimerase: fadJ; 3-hydroxyacyl-CoA dehydrogenase / enoyl-CoA hydratase / 3-hydroxybutyryl-CoA epimerase / enoyl-CoA isomerase: fadB.
- 4-Hydroxybutanoic acid <=> Succinate semialdehyde. 4-Hydroxybutanoic acid + NAD+ <=> Succinate semialdehyde + NADH + H+ (R01644, EC 1.1.1.61). Catalysed by 4-hydroxybutyrate dehydrogenase / sulfolactaldehyde 3-reductase: AL515_02035.

Other genes on the map
- AL515_15640: CoA transferase subunit
- AL515_12180: CoA transferase subunit
- AL515_12185: CoA transferase subunit

This pathway is Butanoate metabolism - Citrobacter sp. FDAARGOS_156.
KEGG pathway cif00650
Class: Metabolism > Carbohydrate metabolism
